One subsystem of RXN0569 (YiannisVasilas/Project), a genome-scale metabolic model of an organism or community that the file does not name: 5 reactions and 21 genes.
The model file names no subsystems; reactions are grouped by the subsystem or pathway that their identifiers have in BiGG, VMH, KEGG or MetaCyc, so a group may be only a fragment of its pathway.

- L-erythro-4-Hydroxyglutamate + 3 H + NADPH <=> L-4-Hydroxyglutamatesemialdehyde + H2O + NADP in the cytosol. bifunctional proline dehydrogenase/pyrroline-5-carboxylate dehydrogenase (EC 1.2.1, 1.2.1.88), no gene assigned.
- Oxygen + D-Ribulose1,5-bisphosphate => 2-Phosphoglycolate + 3-Phospho-D-glycerate + 2 H in the cytosol. ribulose bisophosphate carboxylase (EC 1.13.11, 4.1.1.39), encoded by 107_28 or 112_127 or 107_29.
- 2-Phosphoglycolate + H2O => Glycolate + Orthophosphate in the cytosol. phosphoglycolate phosphatase (EC 3.1.3.18), encoded by 68_7 or 107_25 or 107_26 or 132_15 or 107_98 or 127_102 or 131_64 or 111_220.
- Glycolate + NADP <=> Glyoxylate + H + NADPH in the cytosol. 2-hydroxyacid dehydrogenase (EC 1.1.1.79), encoded by 144_9 or 120_37 or 133_35 or 112_33 or 109_100 or 107_100 or 71_43 or 109_95.
- H2O + 5,10-Methenyltetrahydrofolate <=> 10-Formyltetrahydrofolate + H in the cytosol. bifunctional 5,10-methylene-tetrahydrofolate dehydrogenase/5,10-methylene-tetrahydrofolate cyclohydrolase (EC 1.5.1.15, 3.5.4.9), encoded by 73_55 or 73_53.

Genes: 107_28, 112_127, 107_29, 68_7, 107_25, 107_26, 132_15, 107_98, 127_102, 131_64, 111_220, 73_55, 73_53, 144_9, 120_37, 133_35, 112_33, 109_100, 107_100, 71_43, 109_95

Subsystem: Glyoxylate Metabolism